Lysine biosynthesis in Synechococcus sp. (strain ATCC 27144 / PCC 6301 / SAUG 1402/1)
Subsystem of Path2Models BMID000000140495, a genome-scale metabolic model of Synechococcus sp. (strain ATCC 27144 / PCC 6301 / SAUG 1402/1). It holds 13 reactions and 19 genes.
The model assigns no subsystems; reactions are grouped by the KEGG pathway of their KEGG reaction, so a group may be only a fragment of its pathway. Arrows are two-way because the pipeline did not curate directions.

reaction | equation | compartment | EC | gene rule | PMID
ATP:L-aspartate 4-phosphotransferase | ATP + L-aspartate(1-) ⇌ 4-phosphonato-L-aspartic acid(2-) + ADP | intracellular | 2.7.2.4 | syc0544_d or MetaCyc_GCDQ_553_MONOMER | -
L-Aspartate-4-semialdehyde:NADP+ oxidoreductase (phosphorylating) | H(+) + 4-phosphonato-L-aspartic acid(2-) + NADPH ⇌ L-aspartate 4-semialdehyde + NADP(+) + phosphate | intracellular | 1.2.1.11 | syc2246_d or MetaCyc_GCDQ_2302_MONOMER | -
L-Homoserine:NAD+ oxidoreductase | H(+) + NADH(2-) + L-aspartate 4-semialdehyde ⇌ L-homoserine zwitterion + NAD(+) | intracellular | 1.1.1.3 | syc2003_c | -
L-homoserine:NADP+ oxidoreductase | H(+) + L-aspartate 4-semialdehyde + NADPH ⇌ L-homoserine zwitterion + NADP(+) | intracellular | 1.1.1.3 | syc2003_c or MetaCyc_GCDQ_2057_MONOMER | -
2,3,4,5-Tetrahydrodipicolinate:NADP+ oxidoreductase | H(+) + NADPH + (S)-2,3-dihydrodipicolinate ⇌ (S)-2,3,4,5-tetrahydrodipicolinate(2-) + NADP(+) | intracellular | 1.3.1.26 | syc1956_d | -
LL-2,6-diaminoheptanedioate:2-oxoglutarate aminotransferase | H(+) + H2O + (S)-2,3,4,5-tetrahydrodipicolinate(2-) + L-glutamate ⇌ 2-oxoglutarate + (2S,6S)-2,6-diaminopimelic acid dizwitterion | intracellular | 2.6.1.83 | syc0687_c or MetaCyc_GCDQ_700_MONOMER | -
LL-2,6-Diaminoheptanedioate 2-epimerase | (2S,6S)-2,6-diaminopimelic acid dizwitterion ⇌ meso-2,6-diaminopimelic acid dizwitterion | intracellular | 5.1.1.7 | syc2167_c or MetaCyc_GCDQ_2223_MONOMER | -
meso-2,6-diaminoheptanedioate carboxy-lyase (L-lysine-forming) | H(+) + meso-2,6-diaminopimelic acid dizwitterion ⇌ CO(2) + L-lysinium(1+) | intracellular | 4.1.1.20 | syc1251_c or MetaCyc_GCDQ_1279_MONOMER | -
UDP-N-acetylmuramoyl-L-alanyl-D-glutamate:(L)-meso-2,6-diaminoheptanedioate gamma-ligase (ADP-forming) | H(+) + UDP-N-acetylmuramoyl-L-alanyl-D-gamma-glutamyl-meso-2,6-diaminoheptanedioate(4-) + ADP + phosphate ⇌ ATP + meso-2,6-diaminopimelic acid dizwitterion + UDP-N-acetylmuramoyl-L-alanyl-D-glutamate(4-) | intracellular | 6.3.2.13 | syc2470_c or MetaCyc_GCDQ_2527_MONOMER | -
2,3,4,5-Tetrahydrodipicolinate:NAD+ oxidoreductase | H(+) + NADH(2-) + (S)-2,3-dihydrodipicolinate ⇌ (S)-2,3,4,5-tetrahydrodipicolinate(2-) + NAD(+) | intracellular | 1.3.1.26 | syc1956_d | -
R04336 | H(+) + H2O + (S)-2,3,4,5-tetrahydrodipicolinate(2-) ⇌ (S)-2-amino-6-oxopimelate | intracellular | 3.5.99.- | - | -
L-aspartate-4-semialdehyde hydro-lyase [adding pyruvate and cyclizing; (2S,4S)-4-hydroxy-2,3,4,5-tetrahydrodipicolinate-forming] | pyruvate + L-aspartate 4-semialdehyde ⇌ H(+) + H2O + (4S)-4-hydroxy-2,3,4,5-tetrahydro-(2S)-dipicolinate | intracellular | 4.3.3.-, 4.3.3.7 | syc2247_d or MetaCyc_GCDQ_2303_MONOMER | -
UDP-N-acetylmuramoyl-L-alanyl-D-glutamyl-meso-2,6-diaminoheptanedioate:D-alanyl-D-alanine ligase(ADP-forming) | H(+) + UDP-N-acetylmuramoyl-L-alanyl-D-glutamyl-6-carboxy-L-lysyl-D-alanyl-D-alanine + ADP + phosphate ⇌ UDP-N-acetylmuramoyl-L-alanyl-D-gamma-glutamyl-meso-2,6-diaminoheptanedioate(4-) + ATP + D-alanyl-D-alanine | intracellular | 6.3.2.10, 6.3.2.15 | syc2253_d or MetaCyc_GCDQ_2309_MONOMER | -

Genes: syc0544_d, MetaCyc_GCDQ_553_MONOMER, syc2246_d, MetaCyc_GCDQ_2302_MONOMER, syc2003_c, MetaCyc_GCDQ_2057_MONOMER, syc0687_c, MetaCyc_GCDQ_700_MONOMER, syc2253_d, MetaCyc_GCDQ_2309_MONOMER, syc2247_d, MetaCyc_GCDQ_2303_MONOMER, syc1956_d, syc2167_c, MetaCyc_GCDQ_2223_MONOMER, syc1251_c, MetaCyc_GCDQ_1279_MONOMER, syc2470_c, MetaCyc_GCDQ_2527_MONOMER